methanol oxidation to formaldehyde IV in an organism or community that the file does not name
Subsystem of 380_genome (pavan-kumar-s/community_modelling), a genome-scale metabolic model of an organism or community that the file does not name. It holds 3 reactions and 3 genes.

reaction | equation | compartment | EC | gene rule | PMID
rxn00006_c0: hydrogen-peroxide:hydrogen-peroxide oxidoreductase | 2 H2O2 => 2 H2O + O2 | cytosol | 1.11.1.6, 1.11.1.21 | NODE_6_95052_96824 or NODE_8_142559_144292 or NODE_8_140673_142424 | -
rxn00427_c0: methanol:hydrogen-peroxide oxidoreductase | H2O2 + Methanol => 2 H2O + Formaldehyde | cytosol | 1.11.1.6, 1.11.1.21 | NODE_6_95052_96824 or NODE_8_142559_144292 or NODE_8_140673_142424 | -
rxn11962_c0: Hydorogen-peroxide:hydrogen-peroxide oxidoreductase | 4 O2 + 2 3-Hydroxyanthranilate => 2 H+ + 2 H2O2 + 2 O2- + Cinnavalininate | cytosol | 1.11.1.6, 1.11.1.21 | NODE_6_95052_96824 or NODE_8_142559_144292 or NODE_8_140673_142424 | -